Alternate Carbon Metabolism in Pseudothermotoga hypogea DSM 11164 = NBRC 106472
Subsystem of KBase model GCF_000816145.1, a genome-scale metabolic model of Pseudothermotoga hypogea DSM 11164 = NBRC 106472. It holds 5 reactions and 5 genes.
The model file names no subsystems; reactions are grouped by the subsystem or pathway that their identifiers have in BiGG, VMH, KEGG or MetaCyc, so a group may be only a fragment of its pathway.

reaction | equation | compartment | EC | gene rule | PMID
Lactose galactohydrolase | H2O + LACT <-> D-Glucose + Galactose | cytosol | 3.2.1.108, 3.2.1.23 | AJ81_RS07985 and AJ81_RS04910 and AJ81_RS08040 | -
Arbutin 6-phosphate glucohydrolase | H2O + Arbutin-6P <-> D-glucose-6-phosphate + Quinol | cytosol | 3.2.1.86 | AJ81_RS01670 | -
Glycolate oxidase | Glycolate + Ubiquinone-8 <-> Glyoxalate + Ubiquinol-8 | cytosol | - | AJ81_RS05015 | -
Glycolate oxidase | Glycolate + Menaquinone 8 -> Glyoxalate + Menaquinol 8 | cytosol | - | AJ81_RS05015 | -
Glycolate oxidase | Glycolate + 2-Demethylmenaquinone 8 -> Glyoxalate + 2-Demethylmenaquinol 8 | cytosol | - | AJ81_RS05015 | -